Glutamate metabolism in Escherichia coli 2719100
Subsystem of AGORA2 Escherichia coli 2719100, a genome-scale metabolic model of Escherichia coli 2719100, version 2.01. It holds 13 reactions and 25 genes.

- D-Glutamate ⇌ 5-Oxo-D-proline + H2O in the cytosol. D-Glutamate hydro-lyase (cyclizing), encoded by EC2719100_RS17315.
- D-Glutamate ⇌ L-glutamate in the cytosol. glutamate racemase (EC 5.1.1.3), encoded by 1116119.3.4868.peg.
- 4-Aminobutanoate + 2-Oxoglutarate ⇌ L-glutamate + Succinic semialdehyde in the cytosol. 4-aminobutyrate transaminase (EC 2.6.1.19), encoded by EC2719100_RS09430 or EC2719100_RS16680.
- 2-Oxoglutarate + L-alanine ⇌ L-glutamate + Pyruvate in the cytosol. L-Alanine Transaminase (EC 2.6.1.2), encoded by 1116119.3.2912.peg.
- ATP + L-glutamate + H+ ⇌ ADP + L-Glutamyl 1-phosphate in the cytosol. ATP:L-glutamate 1-phosphotransferase, encoded by EC2719100_RS18640 or WP_000111269.1.
- ATP + L-glutamate + Ammonium → ADP + L-glutamine + H+ + phosphate in the cytosol. Glutamine Synthetase (EC 6.3.1.2), encoded by 1116119.3.4715_18.peg.
- L-glutamine + H2O → L-glutamate + Ammonium in the cytosol. glutaminase (EC 1.4.1.13, 1.4.7.1, 3.5.1.2, 3.5.1.38, 4.3.3.6, 6.3.4.2, 6.3.5.2, 6.3.5.4, 6.3.5.5), encoded by 1116119.3.2065.peg or 1116119.3.860.peg.
- L-glutamate + H+ → 4-Aminobutanoate + CO2 in the cytosol. Glutamate Decarboxylase (EC 4.1.1.15), encoded by (WP_001761136.1 or EC2719100_RS21710 or EC2719100_RS10225) or (WP_000978651.1 or WP_001295380.1).
- L-glutamate + H2O + NADP+ ⇌ 2-Oxoglutarate + H+ + NADPH + Ammonium in the cytosol. glutamate dehydrogenase (NADP) (EC 1.4.1.4), encoded by 1116119.3.2322_8.peg.
- 2 L-glutamate + NADP+ ⇌ 2-Oxoglutarate + L-glutamine + H+ + NADPH in the cytosol. L-Glutamate:NADP+ oxidoreductase (transaminating) (EC 1.4.1.13), encoded by (EC2719100_RS17255 or EC2719100_RS20295) and (EC2719100_RS20290 or EC2719100_RS25630).
- 2-Oxoglutarate + L-glutamine + H+ + NADH → 2 L-glutamate + NAD+ in the cytosol. glutamate synthase (NADH2) (EC 1.4.1.13), encoded by 1116119.3.3072_2.peg or 1116119.3.3674_2.peg or 1116119.3.4059_1.peg or 1116119.3.4060_2.peg.
- 1-Pyrroline-5-carboxylate + 2 H2O + NAD+ → L-glutamate + H+ + NADH in the cytosol. 1-pyrroline-5-carboxylate dehydrogenase (EC 1.5.1.12), encoded by EC2719100_RS07240.
- L-Glutamate 5-semialdehyde + H2O + NAD+ → L-glutamate + 2 H+ + NADH in the cytosol. 1-pyrroline-5-carboxylate dehydrogenase (EC 1.5.1.12), encoded by EC2719100_RS07240.